EMBL GEMs Lactobacillus mindensis DSM 14500: genome-scale metabolic model of Lactobacillus mindensis DSM 14500
Built automatically with CarveMe from the RefSeq genome (Machado et al. 2018, PMID 30192979).

The model has 938 reactions, 720 metabolites and 436 genes. Metabolites by compartment: cytosol 473, extracellular space 142, periplasm 105.
The model file names no subsystems; reactions are grouped by the subsystem or pathway that their identifiers have in BiGG, VMH, KEGG or MetaCyc, so a group may be only a fragment of its pathway.

Subsystems (reactions, genes):
- Exchange and demand reactions: 142, 0
- Transport: 74, 74
- Transport, Inner Membrane: 70, 36
- Nucleotide Salvage Pathway: 66, 38
- Cofactor and Prosthetic Group Biosynthesis: 58, 41
- Alternate Carbon Metabolism: 43, 34
- Transport, Outer Membrane Porin: 35, 1
- Cell Envelope Biosynthesis: 34, 21
- Transport, extracellular: 31, 19
- Glycerophospholipid metabolism: 28, 6
- Purine and Pyrimidine Biosynthesis: 25, 23
- Inorganic Ion Transport and Metabolism: 23, 12
- Methionine Metabolism: 21, 8
- Arginine and proline metabolism: 18, 15
- Glycolysis / Gluconeogenesis: 18, 22
- Threonine and Lysine Metabolism: 13, 15
- Oxidative Phosphorylation: 13, 8
- Tyrosine, Tryptophan, and Phenylalanine Metabolism: 12, 8
- Reactions with no subsystem: 11, 9
- Folate Metabolism: 11, 8
- Pyruvate metabolism: 10, 11
- Membrane Lipid Metabolism: 9, 1
- Amino acids and related molecules: 9, 7
- Carbohydrates and related molecules: 9, 5
- Glycine and Serine Metabolism: 9, 9
- Nucleotides and nucleic acids: 8, 6
- Cysteine Metabolism: 7, 5
- Sterol Biosynthesis: 6, 3
- Pentose phosphate pathway: 6, 8
- Butanoate metabolism: 5, 2
- Murein Recycling: 5, 0
- Citric Acid Cycle: 5, 5
- Transport, Outer Membrane: 4, 1
- Valine, leucine, and isoleucine metabolism: 4, 1
- Alanine and Aspartate Metabolism: 4, 5
- Galactose metabolism: 3, 2
- Methylglyoxal Metabolism: 3, 5
- Starch and sucrose metabolism: 3, 3
- Purine metabolism: 3, 1
- Folate biosynthesis: 3, 0
- Murein Biosynthesis: 3, 3
- Anaplerotic Reactions: 3, 4
- NAD Metabolism: 3, 1
- Lipids: 2, 0
- Nucleotide Metabolism: 2, 2
- TCA cycle: 2, 1
- Glycerolipid metabolism: 2, 4
- Aromatic Compound degradation: 2, 1
- Secondary transporters: 2, 1
- Membrane bioenergetics: 2, 3
- Polyprenyl Metabolism: 2, 1
- Fatty acid activation: 2, 1
- Fructose and mannose metabolism: 2, 1
- Phosphate and sulfur: 2, 0
- Glutamate metabolism: 2, 2
- Glucan Metabolism: 2, 1
- Biomass and maintenance functions: 2, 3
- Amino Acid Metabolism: 2, 1
- Sulfur metabolism: 2, 0
- Respiration: 2, 1
- Pentose and glucuronate interconversions: 2, 1
- Glycine, serine, alanine, and threonine metabolism: 2, 1
- Ubiquinone and other terpenoid-quinone biosynthesis: 1, 0
- Benzoate degradation: 1, 1
- Carbohydrate Metabolism: 1, 1
- Propanoate metabolism: 1, 0
- Pyruvate Met: 1, 1
- Nucleotides: 1, 1
- Purine metabolism (De novo): 1, 2
- Redox Metabolism: 1, 1
- Nitrogen metabolism: 1, 1
- Phenylacetyl-CoA pathway: 1, 0
- Fatty Acid Degradation: 1, 1
- Energy Metabolism: 1, 0
- Glycine, serine and threonine metabolism: 1, 0
- One carbon pool by folate: 1, 0
- Putative Transporters: 1, 1
- Glyoxylate Metabolism: 1, 1
- Glutathione metabolism: 1, 1
- Central Metabolism: 1, 1
- Laminarine Metabolism: 1, 1
- ATP-driven transport: 1, 1
- Nicotinate and nicotinamide metabolism: 1, 1
- Aromatic Acid Breakdown: 1, 1
- Phenylalanine metabolism: 1, 0
- Fatty Acid Metabolism: 1, 0
- Vitamins and Cofactor Biosynthesis: 1, 1
- Histidine metabolism: 1, 2
- Pyridoxine Metabolism: 1, 0
- Cofactor and Prosthetic Group Metabolism: 1, 3
- Tryptophan metabolism: 1, 1
- Aminosugar metabolism: 1, 1

Biomass reaction Biomass reaction: 0.000215957 10-Formyltetrahydrofolate + 0.497466 L-Alanine + 0.000215957 S-Adenosyl-L-methionine + 0.286451 L-Arginine + 0.233442 L-Asparagine + 0.233442 L-Aspartate + 52.4155 ATP + 0.00504062 Calcium + 0.00504062 Chloride + 0.000557809 Coenzyme A + 9.68419e-05 Co2+ + 0.129292 CTP + 0.000686609 Cu2+ + 0.0886878 L-Cysteine + 0.0253397 DATP + 0.0261638 DCTP + 0.0261638 DGTP + 0.0253397 DTTP + 0.000215957 Flavin adenine dinucleotide oxidized + 0.00650293 Fe2+ + 0.00756142 Fe3+ + 0.254849 L-Glutamine + 0.254849 L-Glutamate + 0.59329 Glycine + 0.208303 GTP + 47.0666 H2O + 0.0917461 L-Histidine + 0.281354 L-Isoleucine + 0.189029 Potassium + 0.436303 L-Leucine + 0.332324 L-Lysine + 0.148832 L-Methionine + 0.00840103 Magnesium + 0.000215957 5,10-Methylenetetrahydrofolate + 0.000669178 Mn2+ + 9.68419e-05 Menaquinol 8 + 0.00177318 Nicotinamide adenine dinucleotide + 0.000432883 Nicotinamide adenine dinucleotide phosphate + 0.179414 L-Phenylalanine + 0.214074 L-Proline + 0.000215957 Pyridoxal 5'-phosphate + 0.000215957 Riboflavin + 0.208977 L-Serine + 0.004201 Sulfate + 0.000215957 5,6,7,8-Tetrahydrofolate + 0.000215957 Thiamine diphosphate + 0.245675 L-Threonine + 0.0550478 L-Tryptophan + 0.133541 L-Tyrosine + 0.0968419 Undecaprenyl-diphospho-N-acetylmuramoyl-(N-acetylglucosamine)-L-ala-D-glu-meso-2,6-diaminopimeloyl-D-ala-D-ala + 0.139553 UTP + 0.409798 L-Valine + 0.000330231 Zinc => 52.2462 ADP + 52.2462 H+ + 52.242 Phosphate + 0.749462 Diphosphate